One subsystem of AGORA2 Streptococcus mutans TCI 169, a genome-scale metabolic model of Streptococcus mutans TCI 169, version 2.01: 7 reactions and 8 genes.

1. Erythrose 4-phosphate dehydrogenase, EC 1.2.1.72
   D-Erythrose 4-phosphate + H2O + NAD+ <=> 4-Phospho-D-erythronate + 2 H+ + NADH  (cytosol)
   Genes: K91_RS0101600

2. Pyridoxine biosynthesis glutamine amidotransferase, EC 2.4.2.-
   Glyceraldehyde 3-phosphate + L-glutamine + D-ribulose 5-phosphate(2-) => L-glutamate + 3 H2O + H+ + phosphate + Pyridoxal 5-phosphate  (cytosol)

3. O-Phospho-4-hydroxy-L-threonine:2-oxoglutarate aminotransferase, EC 2.6.1.52
   L-glutamate + 2-Oxo-3-hydroxy-4-phosphobutanoate <=> 2-Oxoglutarate + O-Phospho-4-hydroxy-L-threonine  (cytosol)
   Genes: WP_002262688.1 or K91_RS0107500

4. 4-Hydroxy-L-threonine synthase, EC 4.2.3.1
   H2O + O-Phospho-4-hydroxy-L-threonine => 4-Hydroxy-L-threonine + phosphate  (cytosol)
   Genes: WP_019805620.1 or K91_RS0100350

5. Pyridoxamine Kinase, EC 2.7.1.35
   ATP + Pyridoxamine => ADP + H+ + Pyridoxamine 5-phosphate  (cytosol)
   Genes: K91_RS0104265 or (K91_RS0104310 or thrB [WP_002264309.1])

6. Pyridoxal Kinase, EC 2.7.1.35
   ATP + Pyridoxal => ADP + H+ + Pyridoxal 5-phosphate  (cytosol)
   Genes: K91_RS0104265 or (K91_RS0104310 or thrB [WP_002264309.1])

7. Pyridoxine Kinase, EC 2.7.1.35
   ATP + Pyridoxine => ADP + H+ + Pyridoxine 5-phosphate  (cytosol)
   Genes: K91_RS0104265 or (K91_RS0104310 or thrB [WP_002264309.1])

Subsystem: Vitamin B6 metabolism